One subsystem of Path2Models BMID000000141001, a genome-scale metabolic model of Maribacter sp. (strain HTCC2170 / KCCM 42371): 9 reactions and 11 genes.
The model assigns no subsystems; reactions are grouped by the KEGG pathway of their KEGG reaction, so a group may be only a fragment of its pathway. Arrows are two-way because the pipeline did not curate directions.

1. Acyl-[acyl-carrier-protein],hydrogen-donor:oxygen oxidoreductase, EC 1.14.19.2
   Oleoyl-[acyl-carrier protein] + 2 H2O + an oxidized electron acceptor ⇌ Octadecanoyl-[acyl-carrier protein] + AH2 + dioxygen  (intracellular)
   Genes: FB2170_06790

2. R07765, EC 1.3.1.93
   H(+) + NADH(2-) + (2E)-Octadecenoyl-[acp] ⇌ Octadecanoyl-[acyl-carrier protein] + NAD(+)  (intracellular)
   Genes: FB2170_13361 or FB2170_15808

3. Linoleoyl-CoA, hydrogen-donor:oxygen oxidoreductase, EC 1.14.19.3
   2 H2O + gamma-linolenoyl-CoA(4-) + an oxidized electron acceptor ⇌ AH2 + dioxygen + linoleoyl-CoA(4-)  (intracellular)
   Genes: MetaCyc_GH3X_129_MONOMER

4. steroyl-CoA,hydrogen-donor:oxygen oxidoreductase, EC 1.14.19.1
   2 H(+) + 2 ferrocytochrome b5 + stearoyl-CoA(4-) + dioxygen ⇌ 2 ferricytochrome b5 + 2 H2O + oleoyl-CoA(4-)  (intracellular)
   Genes: FB2170_06790

5. R07762, EC 2.3.1.179, 2.3.1.199, 2.3.1.41
   CO(2) + 3-Oxostearoyl-[acp] + holo-[acyl-carrier protein] ⇌ carboxyacetyl-[acyl-carrier protein] + palmitoyl-[acyl-carrier protein]  (intracellular)
   Genes: FB2170_06565

6. R07763, EC 1.1.1.100
   H(+) + 3-Oxostearoyl-[acp] + NADPH ⇌ 3-Hydroxyoctadecanoyl-[acp] + NADP(+)  (intracellular)
   Genes: FB2170_02630 or FB2170_03375 or FB2170_10901 or FB2170_14678

7. R07759, EC 1.1.1.-, 1.1.1.211, 1.1.1.330
   H(+) + 3-oxooctadecanoyl-CoA(4-) + NADPH ⇌ 3-hydroxyoctadecanoyl-CoA(4-) + NADP(+)  (intracellular)
   Genes: FB2170_02630 or FB2170_03375 or FB2170_10901 or FB2170_14678

8. R07760, EC 4.2.1.-, 4.2.1.134, 4.2.1.17, 4.2.1.74
   H2O + trans-2-octadecenoyl-CoA(4-) ⇌ 3-hydroxyoctadecanoyl-CoA(4-)  (intracellular)

9. Palmitoyl-CoA hydrolase, EC 3.1.2.2, 3.1.2.22
   H2O + palmitoyl-CoA ⇌ H(+) + palmitate + CoA  (intracellular)
   Genes: FB2170_13943 or FB2170_14668

Genes: FB2170_06790, FB2170_13361, FB2170_15808, FB2170_06565, FB2170_02630, FB2170_03375, FB2170_10901, FB2170_14678, FB2170_13943, FB2170_14668, MetaCyc_GH3X_129_MONOMER

Subsystem: Biosynthesis of unsaturated fatty acids